One subsystem of EMBL GEMs Pseudoxanthomonas suwonensis J47, a genome-scale metabolic model of Pseudoxanthomonas suwonensis J47: 6 reactions and 2 genes.
The model file names no subsystems; reactions are grouped by the subsystem or pathway that their identifiers have in BiGG, VMH, KEGG or MetaCyc, so a group may be only a fragment of its pathway.

1. Hydrolysis of galactomannan (extracellular)
   149 H2O + Galactomannan (n=600 repeat units mannose, alpha-1,4 man) -> 150 Galactomannan(n=4 repeat units mannose, alpha-1,4 man)  (extracellular space)
   Genes: WP_028928319.1

2. Hydrolysis of galactomannan (extracellular)
   99 H2O + Galactomannan (n=600 repeat units mannose, alpha-1,4 man) -> 100 Galactomannan(n=6 repeat units mannose, alpha-1,4 man)  (extracellular space)
   Genes: WP_028928319.1

3. Hydrolysis of galactomannan (extracellular)
   124 H2O + Galactomannan (n=600 repeat units mannose, alpha-1,4 man) -> 75 Galactomannan(n=4 repeat units mannose, alpha-1,4 man) + 50 Galactomannan(n=6 repeat units mannose, alpha-1,4 man)  (extracellular space)
   Genes: WP_028928319.1

4. Hydrolysis of glucomannan (extracellular)
   149 H2O + Glucomannan (n=600 repeat units, glc beta-1,4 man) -> 150 Glucomannan (n=4 repeat units, glc beta-1,4 man)  (extracellular space)
   Genes: WP_028928319.1 and WP_037060057.1

5. Hydrolysis of glucomannan (extracellular)
   99 H2O + Glucomannan (n=600 repeat units, glc beta-1,4 man) -> 100 Glucomannan (n=6 repeat units, glc beta-1,4 man)  (extracellular space)
   Genes: WP_028928319.1 and WP_037060057.1

6. Hydrolysis of glucomannan (extracellular)
   124 H2O + Glucomannan (n=600 repeat units, glc beta-1,4 man) -> 75 Glucomannan (n=4 repeat units, glc beta-1,4 man) + 50 Glucomannan (n=6 repeat units, glc beta-1,4 man)  (extracellular space)
   Genes: WP_028928319.1 and WP_037060057.1

Subsystem: Mannan Metabolism